ECslm656_new (zhangrizhao/-17849921-): Tyrosine, Tryptophan, and Phenylalanine Metabolism
Organism: an organism or community that the file does not name
14 reactions.
The model file names no subsystems; reactions are grouped by the subsystem or pathway that their identifiers have in BiGG, VMH, KEGG or MetaCyc, so a group may be only a fragment of its pathway.

reaction | equation | compartment | EC | gene rule | PMID
PHETA1: Phenylalanine transaminase | 2-Oxoglutarate [extracellular space] + L-Phenylalanine [cytosol] ⇌ L-Valine [periplasm] + Phenylpyruvate [cytosol] | several | 2.6.1.1, 2.6.1.5, 2.6.1.57 | - | -
TYRTA: Tyrosine transaminase | 2-Oxoglutarate [extracellular space] + L-Tyrosine [periplasm] ⇌ 3-(4-Hydroxyphenyl)pyruvate [cytosol] + L-Valine [periplasm] | several | 2.6.1.1, 2.6.1.5, 2.6.1.57 | - | -
ACANTHAT: Acetyl-CoA:anthranilate acetyltransferase | Oxalyl-CoA + Anthranilate → N-Acetylanthranilate + Nicotinamide adenine dinucleotide | cytosol | - | - | -
ANPRT: Anthranilate phosphoribosyltransferase | Anthranilate + D-Ribose → N-(5-Phospho-D-ribosyl)anthranilate | cytosol | 2.4.2.18 | - | -
IGPS: Indole-3-glycerol-phosphate synthase | N-(5-Phospho-D-ribosyl)anthranilate [cytosol] → C'-(3-Indolyl)-glycerol 3-phosphate [cytosol] + CO2 [extracellular space] | several | 4.1.1.48 | - | -
TRPS1: Tryptophan synthase (indoleglycerol phosphate) | C'-(3-Indolyl)-glycerol 3-phosphate + L-Serine → D-Glycerate 2-phosphate + L-Tryptophan | cytosol | 4.2.1.20 | - | -
TRPAS2: Tryptophanase (L-tryptophan) | L-Tryptophan [cytosol] ⇌ Indole [cytosol] + Nitrite [extracellular space] + D-Glycerate 2-phosphate [cytosol] | several | 4.1.99.1 | - | -
DDPA: 3-deoxy-D-arabino-heptulosonate 7-phosphate synthetase | D-Erythrose 4-phosphate + D-Glycerate 2-phosphate → Shikimate | cytosol | 2.5.1.54 | - | -
PSCVT: 3-phosphoshikimate 1-carboxyvinyltransferase | D-Glycerate 2-phosphate + Shikimate ⇌ Chorismate | cytosol | 2.5.1.19 | - | -
ANS: Anthranilate synthase | Chorismate [cytosol] + L-Glutamine [extracellular space] → Anthranilate [cytosol] + L-Valine [periplasm] + D-Glycerate 2-phosphate [cytosol] | several | 4.1.3.27 | - | -
PPND: Prephenate dehydrogenase | Chorismate [cytosol] → 3-(4-Hydroxyphenyl)pyruvate [cytosol] + CO2 [extracellular space] | several | 1.3.1.12 | - | -
PPNDH: Prephenate dehydratase | Chorismate [cytosol] → CO2 [extracellular space] + Phenylpyruvate [cytosol] | several | 4.2.1.51, 4.2.1.91 | - | -
TRPS2: Tryptophan synthase (indole) | Indole + L-Serine → L-Tryptophan | cytosol | 4.2.1.122, 4.2.1.20 | - | -
TRPS3: Tryptophan synthase (indoleglycerol phosphate) | C'-(3-Indolyl)-glycerol 3-phosphate → D-Glycerate 2-phosphate + Indole | cytosol | 4.1.2.8, 4.2.1.20 | - | -